One subsystem of AGORA2 Staphylococcus epidermidis VCU123, a genome-scale metabolic model of Staphylococcus epidermidis VCU123, version 2.01: 6 reactions and 6 genes.

reaction | equation | compartment | EC | gene rule | PMID
beta-fructofuranosidase | H2O + Sucrose 6-phosphate => D-Fructose + D-Glucose 6-phosphate | cytosol | 3.2.1.26 | - | -
3 phospho D glyceroyl phosphate alpha D glucose 1 phosphate 6 phosphotransferase | 3-Phospho-D-glyceroyl phosphate + D-Glucose 1-phosphate <=> 3-Phospho-D-glycerate + Alpha-D-Glucose 1,6-bisphosphate | cytosol | - | SEVCU123_RS01310 | -
Alpha-Glucosidase | H2O + Maltose => 2 D-glucose | cytosol | 3.2.1.20 | SEVCU123_RS06700 or WP_002470624.1 | -
Sucrose:sucrose 1F-beta-D-fructosyltransferase | 2 Sucrose <=> 1F-beta-D-Fructosylsucrose + D-glucose | cytosol | - | SEVCU123_RS04345 or WP_002470324.1 | -
maltose-6-phosphate hydrolase | H2O + Maltose 6-phosphate => D-Glucose 6-phosphate + D-glucose | cytosol | 3.2.1.122 | - | -
maltose O-acetyltransferase | Acetyl-CoA + Maltose <=> Acetyl-maltose + CoA | cytosol | 2.3.1.79 | SEVCU123_RS09895 | -

Genes: SEVCU123_RS01310, SEVCU123_RS06700, WP_002470624.1, SEVCU123_RS09895, SEVCU123_RS04345, WP_002470324.1

Subsystem: Starch and sucrose metabolism